Paenibacillus_polymyxa_IIF5SW_B3 (RamanLab/Metabolic-Modelling-of-the-ISS-Microbiome): Terpenoid backbone biosynthesis
Organism: Paenibacillus polymyxa
14 reactions and 11 genes.
The model file names no subsystems; reactions are grouped by the subsystem or pathway that their identifiers have in BiGG, VMH, KEGG or MetaCyc, so a group may be only a fragment of its pathway.

reaction | equation | compartment | EC | gene rule | PMID
dimethyallyl diphosphate:NADP+ oxidoreductase | NADPH + H+ + 1-Hydroxy-2-methyl-2-butenyl 4-diphosphate -> H2O + NADP + DMAPP | cytosol | 1.17.1.2 | HUN97_03305 | -
Isopentenyl-diphosphate delta3-delta2-isomerase | Isopentenyldiphosphate <-> DMAPP | cytosol | 5.3.3.2 | HUN97_14900 | -
Dimethylallyl-diphosphate:isopentenyl-diphosphate | Isopentenyldiphosphate + DMAPP -> PPi + H+ + Geranyldiphosphate | cytosol | 2.5.1.1 | HUN97_08980 and HUN97_11400 | -
Geranyl-diphosphate:isopentenyl-diphosphate geranyltrans-transferase | Isopentenyldiphosphate + Geranyldiphosphate -> PPi + H+ + Farnesyldiphosphate | cytosol | 2.5.1.10 | HUN97_08980 and HUN97_11400 | -
trans,trans-Farnesyl-diphosphate:isopentenyl-diphosphate farnesyltranstransferase | Isopentenyldiphosphate + Farnesyldiphosphate -> PPi + H+ + Geranylgeranyl diphosphate | cytosol | 2.5.1.29 | HUN97_12270 or HUN97_12245 | -
Undecaprenyl diphosphate synthase | 8 Isopentenyldiphosphate + Farnesyldiphosphate <-> 8 PPi + 8 H+ + Bactoprenyl diphosphate | cytosol | 2.5.1.31 | HUN97_00990 | -
1-Deoxy-D-xylulose-5-phosphate isomeroreductase | NADP + 2-C-methyl-D-erythritol4-phosphate <-> NADPH + H+ + 1-deoxy-D-xylulose5-phosphate | cytosol | 1.1.1.267 | HUN97_00980 | -
1-hydroxy-2-methyl-2-(E)-butenyl 4-diphosphate reductase (dmpp) | NADH + H+ + 1-Hydroxy-2-methyl-2-butenyl 4-diphosphate -> H2O + NAD + DMAPP | cytosol | 1.17.1.2 | HUN97_03305 | -
isopentenyl-diphosphate:NAD+ oxidoreductase | NADH + H+ + 1-Hydroxy-2-methyl-2-butenyl 4-diphosphate -> H2O + NAD + Isopentenyldiphosphate | cytosol | 1.17.1.2 | HUN97_03305 | -
PPTT | Isopentenyldiphosphate + pendp -> PPi + H+ + all-trans-Hexaprenyl diphosphate | cytosol | 2.5.1.-, 2.5.1.33 | HUN97_12270 or HUN97_12245 | -
CTP: 2-C-Methyl-D-erythritol 4-phosphate cytidylyltransferase | CTP + 2-C-methyl-D-erythritol4-phosphate <-> PPi + 4--cytidine5-diphospho-2-C-methyl-D-erythritol | cytosol | 2.7.7.60 | HUN97_24705 | -
ATP:4-(Cytidine 5'-diphospho)-2-C-methyl-D-erythritol 2-phosphotransferase | ATP + 4--cytidine5-diphospho-2-C-methyl-D-erythritol <-> ADP + H+ + 2-phospho-4--cytidine5-diphospho-2-C-methyl-D-erythritol | cytosol | 2.7.1.148 | HUN97_23225 | -
2-Phospho-4-(cytidine 5'-diphospho)-2-C-methyl-D-erythritol CMP-lyase (cyclizing) | 2-phospho-4--cytidine5-diphospho-2-C-methyl-D-erythritol <-> CMP + 2-C-methyl-D-erythritol2-4-cyclodiphosphate | cytosol | 4.6.1.12 | HUN97_24700 | -
isopentenyl-diphosphate:NAD(P)+ oxidoreductase | NADPH + H+ + 1-Hydroxy-2-methyl-2-butenyl 4-diphosphate -> H2O + NADP + Isopentenyldiphosphate | cytosol | 1.17.1.2 | HUN97_03305 | -